One subsystem of ecModel (SysBioChalmers/EnzymeConstrained_humanModels), a genome-scale metabolic model of Homo sapiens: 36 reactions and 20 genes.

- L-serine + UDP-N-acetyl-D-galactosamine => pmet_HMR_7436 in the Golgi apparatus. (arm), encoded by GALNT7 or GALNT18 or GALNT3 or GALNT12 or GALNT5 or GALNT1 or GALNT2 or GALNT10 or GALNT11 or GALNT4.
- pmet_HMR_7436 [Golgi apparatus] + 8.0051e-05 prot_Q86SF2 [extracellular] => H+ [Golgi apparatus] + Tn-antigen [Golgi apparatus] + UDP [Golgi apparatus]. (No1), encoded by GALNT7.
- Tn-antigen [Golgi apparatus] + UDP-N-acetylglucosamine [Golgi apparatus] + 3.9739 prot_Q6ZMB0 [extracellular] => core 3 [Golgi apparatus] + H+ [Golgi apparatus] + UDP [Golgi apparatus]. (No1), encoded by B3GNT6.
- core 3 [Golgi apparatus] + UDP-N-acetylglucosamine [Golgi apparatus] + 0.42889 prot_O95395 [extracellular] => core 4 [Golgi apparatus] + H+ [Golgi apparatus] + UDP [Golgi apparatus]. (No1), encoded by GCNT3.
- Tn-antigen [Golgi apparatus] + UDP-N-acetylglucosamine [Golgi apparatus] + 0.42889 prot_Q02742 [extracellular] => G00031 [Golgi apparatus] + UDP [Golgi apparatus]. (No1), encoded by GCNT1.
- G00031 [Golgi apparatus] + UDP-galactose [Golgi apparatus] + 5.4616e-08 prot_O43286 [extracellular] => G00032 [Golgi apparatus] + UDP [Golgi apparatus]. (No1), encoded by B4GALT5.
- CMP-N-acetylneuraminate [Golgi apparatus] + Tn-antigen [Golgi apparatus] + 2.3356e-06 prot_Q9NSC7 [extracellular] => CMP [Golgi apparatus] + H+ [Golgi apparatus] + sialyl-Tn antigen [Golgi apparatus]. (No1), encoded by ST6GALNAC1.
- Tn-antigen + UDP-galactose => pmet_HMR_7438 in the Golgi apparatus. (arm), encoded by C1GALT1 or C1GALT1C1.
- pmet_HMR_7438 [Golgi apparatus] + 119.048 prot_Q9NS00 [extracellular] => H+ [Golgi apparatus] + T-antigen [Golgi apparatus] + UDP [Golgi apparatus]. (No1), encoded by C1GALT1.
- CMP-N-acetylneuraminate + T-antigen => pmet_HMR_7171 in the Golgi apparatus. (arm), encoded by ST3GAL1 or ST3GAL4 or ST3GAL2.
- pmet_HMR_7171 [Golgi apparatus] + 8.6806e-06 prot_Q11201 [extracellular] => CMP [Golgi apparatus] + H+ [Golgi apparatus] + sialyl-T antigen [Golgi apparatus]. (No1), encoded by ST3GAL1.
- CMP-N-acetylneuraminate [Golgi apparatus] + sialyl-T antigen [Golgi apparatus] + 2.3356e-06 prot_Q9NSC7 [extracellular] => CMP [Golgi apparatus] + disialyl-T antigen [Golgi apparatus] + H+ [Golgi apparatus]. (No1), encoded by ST6GALNAC1.
- pmet_HMR_7171 [Golgi apparatus] + 0.00047081 prot_Q11206 [extracellular] => CMP [Golgi apparatus] + H+ [Golgi apparatus] + sialyl-T antigen [Golgi apparatus]. (No2), encoded by ST3GAL4.
- pmet_HMR_7171 [Golgi apparatus] + 8.6806e-06 prot_Q16842 [extracellular] => CMP [Golgi apparatus] + H+ [Golgi apparatus] + sialyl-T antigen [Golgi apparatus]. (No3), encoded by ST3GAL2.
- T-antigen [Golgi apparatus] + UDP-N-acetylglucosamine [Golgi apparatus] + 0.42889 prot_Q02742 [extracellular] => core 2 [Golgi apparatus] + H+ [Golgi apparatus] + UDP [Golgi apparatus]. (No1), encoded by GCNT1.
- pmet_HMR_7438 [Golgi apparatus] + 119.048 prot_Q96EU7 [extracellular] => H+ [Golgi apparatus] + T-antigen [Golgi apparatus] + UDP [Golgi apparatus]. (No2), encoded by C1GALT1C1.
- Tn-antigen [Golgi apparatus] + UDP-N-acetylglucosamine [Golgi apparatus] + 0.42889 prot_Q02742 [extracellular] => core 6 [Golgi apparatus] + H+ [Golgi apparatus] + UDP [Golgi apparatus]. (No1), encoded by GCNT1.
- pmet_HMR_7436 [Golgi apparatus] + 8.0051e-05 prot_Q6P9A2 [extracellular] => H+ [Golgi apparatus] + Tn-antigen [Golgi apparatus] + UDP [Golgi apparatus]. (No2), encoded by GALNT18.
- pmet_HMR_7436 [Golgi apparatus] + 8.0051e-05 prot_Q14435 [extracellular] => H+ [Golgi apparatus] + Tn-antigen [Golgi apparatus] + UDP [Golgi apparatus]. (No3), encoded by GALNT3.
- pmet_HMR_7436 [Golgi apparatus] + 8.0051e-05 prot_Q8IXK2 [extracellular] => H+ [Golgi apparatus] + Tn-antigen [Golgi apparatus] + UDP [Golgi apparatus]. (No4), encoded by GALNT12.
- pmet_HMR_7436 [Golgi apparatus] + 8.0051e-05 prot_Q7Z7M9 [extracellular] => H+ [Golgi apparatus] + Tn-antigen [Golgi apparatus] + UDP [Golgi apparatus]. (No5), encoded by GALNT5.
- pmet_HMR_7436 [Golgi apparatus] + 8.0051e-05 prot_Q10472 [extracellular] => H+ [Golgi apparatus] + Tn-antigen [Golgi apparatus] + UDP [Golgi apparatus]. (No6), encoded by GALNT1.
- pmet_HMR_7436 [Golgi apparatus] + 8.0051e-05 prot_Q10471 [extracellular] => H+ [Golgi apparatus] + Tn-antigen [Golgi apparatus] + UDP [Golgi apparatus]. (No7), encoded by GALNT2.
- pmet_HMR_7436 [Golgi apparatus] + 8.0051e-05 prot_Q86SR1 [extracellular] => H+ [Golgi apparatus] + Tn-antigen [Golgi apparatus] + UDP [Golgi apparatus]. (No8), encoded by GALNT10.
- pmet_HMR_7436 [Golgi apparatus] + 8.0051e-05 prot_Q8NCW6 [extracellular] => H+ [Golgi apparatus] + Tn-antigen [Golgi apparatus] + UDP [Golgi apparatus]. (No9), encoded by GALNT11.
- pmet_HMR_7436 [Golgi apparatus] + 8.0051e-05 prot_Q8N4A0 [extracellular] => H+ [Golgi apparatus] + Tn-antigen [Golgi apparatus] + UDP [Golgi apparatus]. (No10), encoded by GALNT4.
- UDP-N-acetyl-D-galactosamine + Protein-Linked Serine Or Threonine Residue (O-Glycosylation Site) => pmet_GALNTg in the Golgi apparatus. Galnac Transferase, Golgi Apparatus (arm), encoded by GALNT7 or GALNT3 or GALNT12 or GALNT5 or GALNT1 or GALNT2 or GALNT10 or GALNT11 or GALNT4.
- 8.0051e-05 prot_Q86SF2 [extracellular] + pmet_GALNTg [Golgi apparatus] => H+ [Golgi apparatus] + Tn-antigen [Golgi apparatus] + UDP [Golgi apparatus]. Galnac Transferase, Golgi Apparatus (No1), encoded by GALNT7.
- 8.0051e-05 prot_Q14435 [extracellular] + pmet_GALNTg [Golgi apparatus] => H+ [Golgi apparatus] + Tn-antigen [Golgi apparatus] + UDP [Golgi apparatus]. Galnac Transferase, Golgi Apparatus (No2), encoded by GALNT3.
- 8.0051e-05 prot_Q8IXK2 [extracellular] + pmet_GALNTg [Golgi apparatus] => H+ [Golgi apparatus] + Tn-antigen [Golgi apparatus] + UDP [Golgi apparatus]. Galnac Transferase, Golgi Apparatus (No3), encoded by GALNT12.
- 8.0051e-05 prot_Q7Z7M9 [extracellular] + pmet_GALNTg [Golgi apparatus] => H+ [Golgi apparatus] + Tn-antigen [Golgi apparatus] + UDP [Golgi apparatus]. Galnac Transferase, Golgi Apparatus (No4), encoded by GALNT5.
- 8.0051e-05 prot_Q10472 [extracellular] + pmet_GALNTg [Golgi apparatus] => H+ [Golgi apparatus] + Tn-antigen [Golgi apparatus] + UDP [Golgi apparatus]. Galnac Transferase, Golgi Apparatus (No5), encoded by GALNT1.
- 8.0051e-05 prot_Q10471 [extracellular] + pmet_GALNTg [Golgi apparatus] => H+ [Golgi apparatus] + Tn-antigen [Golgi apparatus] + UDP [Golgi apparatus]. Galnac Transferase, Golgi Apparatus (No6), encoded by GALNT2.
- 8.0051e-05 prot_Q86SR1 [extracellular] + pmet_GALNTg [Golgi apparatus] => H+ [Golgi apparatus] + Tn-antigen [Golgi apparatus] + UDP [Golgi apparatus]. Galnac Transferase, Golgi Apparatus (No7), encoded by GALNT10.
- 8.0051e-05 prot_Q8NCW6 [extracellular] + pmet_GALNTg [Golgi apparatus] => H+ [Golgi apparatus] + Tn-antigen [Golgi apparatus] + UDP [Golgi apparatus]. Galnac Transferase, Golgi Apparatus (No8), encoded by GALNT11.
- 8.0051e-05 prot_Q8N4A0 [extracellular] + pmet_GALNTg [Golgi apparatus] => H+ [Golgi apparatus] + Tn-antigen [Golgi apparatus] + UDP [Golgi apparatus]. Galnac Transferase, Golgi Apparatus (No9), encoded by GALNT4.

Subsystem: O-glycan metabolism